One subsystem of Path2Models BMID000000141839, a genome-scale metabolic model of Escherichia coli O6:K15:H31 (strain 536 / UPEC): 6 reactions and 4 genes.
The model assigns no subsystems; reactions are grouped by the KEGG pathway of their KEGG reaction, so a group may be only a fragment of its pathway. Arrows are two-way because the pipeline did not curate directions.

1. R07771, EC 2.7.7.63
   AMP + a [lipoyl-carrier protein] N6-lipoyl-L-lysine <=> lipoyl-AMP(1-) + apoprotein  (intracellular)
   Genes: ECP_4770

2. ATP:lipoate adenylyltransferase, EC 2.7.7.63
   H(+) + lipoate + ATP <=> diphosphate(3-) + lipoyl-AMP(1-)  (intracellular)
   Genes: ECP_4770 or MetaCyc_GIY5_4760_MONOMER

3. lipoyl-[acp]:protein N6-lipoyltransferase, EC 2.3.1.181
   holo-[acyl-carrier protein] + a [lipoyl-carrier protein] N6-lipoyl-L-lysine <=> Lipoyl-[acp] + apoprotein  (intracellular)
   Genes: ECP_0660

4. octanoyl-[acp]:sulfur sulfurtransferase, EC 2.8.1.8
   2 5'-deoxyadenosine + 2 L-methionine zwitterion + Lipoyl-[acp] <=> 2 S-adenosyl-L-methionine + 2 a sulfur acceptor + octanoyl-[acyl-carrier protein]  (intracellular)
   Genes: ECP_0658

5. protein N6-(octanoyl)lysine:sulfur sulfurtransferase, EC 2.8.1.8
   2 5'-deoxyadenosine + 2 L-methionine zwitterion + a [lipoyl-carrier protein] N6-lipoyl-L-lysine <=> 2 S-adenosyl-L-methionine + Protein N6-(octanoyl)lysine + 2 a sulfur acceptor  (intracellular)
   Genes: ECP_0658

6. octanoyl-[acp]:protein N6-octanoyltransferase, EC 2.3.1.181
   apoprotein + octanoyl-[acyl-carrier protein] <=> Protein N6-(octanoyl)lysine + holo-[acyl-carrier protein]  (intracellular)
   Genes: ECP_0660

Genes: ECP_0658, ECP_0660, ECP_4770, MetaCyc_GIY5_4760_MONOMER

Subsystem: Lipoic acid metabolism